Organism: Saccharomyces cerevisiae S288C
Source: YMDB

## Proteins
Diacylglycerol O-acyltransferase 1 (DGA1, YOR245C, Q08650); Probable 1-acyl-sn-glycerol-3-phosphate acyltransferase (SLC1, YDL052C, P33333); Glycerol-3-phosphate O-acyltransferase 1 (GPT1, YBL011W, P32784); Glycerol-3-phosphate O-acyltransferase 2 (GPT2, YKR067W, P36148); Lysophospholipid acyltransferase (ALE1, YOR175C, Q08548); CTP-dependent diacylglycerol kinase 1 (DGK1, YOR311C, Q12382); Sterol esterase TGL1 (TGL1, YKL140W, P34163); Lipase 2 (TGL2, YDR058C, P54857); Lipase 3 (TGL3, YMR313C, P40308); Lipase 5 (TGL5, YOR081C, Q12043); Lipase 4 (TGL4, YKR089C, P36165); Monoglyceride lipase (YJU3, YKL094W, P28321); Phosphatidic acid phosphohydrolase 1 (PAH1, YMR165C, P32567); Lysophosphatidic acid:oleoyl-CoA acyltransferase 1 (LOA1, YPR139C, Q06508)

## Metabolites
Coenzyme A; CDP; Palmitic acid; Glycerol 3-phosphate; Cytidine triphosphate; Glycerol; cerotic acid; hydron; water; phosphate; PA(16:0/16:1(9Z)); DG(10:0/14:0/0:0); LPA(10:0/0:0); MG(12:0/0:0/0:0); PA(10:0/14:0); TG(10:0/12:0/14:0)

## Reactions of these enzymes among the pathway's metabolites
1. DG(10:0/14:0/0:0) + Cytidine triphosphate => PA(10:0/14:0) + hydron + CDP; enzyme: CTP-dependent diacylglycerol kinase 1 (DGK1)
2. PA(10:0/14:0) + water => DG(10:0/14:0/0:0) + phosphate; enzyme: Phosphatidic acid phosphohydrolase 1 (PAH1)
3. DG(10:0/14:0/0:0) + water => hydron + Palmitic acid + MG(12:0/0:0/0:0); enzyme: Lipase 3 (TGL3)
4. MG(12:0/0:0/0:0) + water => Palmitic acid + hydron + Glycerol; enzyme: Monoglyceride lipase (YJU3)

Pathway: Triacylglycerol metabolism TG(10:0/12:0/14:0) (PW007580)